# De Novo Triacylglycerol Biosynthesis TG(20:5(5Z,8Z,11Z,14Z,17Z)/20:5(5Z,8Z,11Z,14Z,17Z)/22:1(13Z)) (SMP0076933, PW077949)

Organism: Bos taurus
Category: Metabolite Pathway / Metabolic

## Description
A triglyceride (TG, triacylglycerol, TAG, or triacylglyceride) is an ester derived from glycerol and three fatty acids. Triglycerides are the main constituents of body fat in humans and other animals, as well as vegetable fat. They are also present in the blood to enable the bidirectional transference of adipose fat and blood glucose from the liver, and are a major component of human skin oils (Wikipedia). De novo biosynthesis of triglycerides is also known as the phosphatidic acid pathway, and it is mainly associated with the liver and adipose tissue. All membrane-localized enzymes are coloured dark green in the image. First, dihydroxyacetone phosphate (or glycerone phosphate) from glycolysis is used by the cytosolic enzyme glycerol-3-phosphate dehydrogenase [NAD(+)] to synthesize sn-glycerol 3-phosphate. Second, the mitochondrial outer membrane enzyme glycerol-3-phosphate acyltransferase esterifies an acyl-group to the sn-1 position of sn-glycerol 3-phosphate to form 1-acyl-sn-glycerol 3-phosphate (lysophosphatidic acid or LPA). The next three steps are localized to the endoplasmic reticulum membrane. The enzyme 1-acyl-sn-glycerol-3-phosphate acyltransferase converts LPA into phosphatidic acid (1,2-diacyl-sn-glycerol 3-phosphate) by esterifying an acyl-group to the sn-2 position of the glycerol backbone. Next, magnesium-dependent phosphatidate phosphatase catalyzes the conversion of phosphatidic acid into diacylglycerol. Last, the enzyme diacylglycerol O-acyltransferase synthesizes triacylglycerol from diacylglycerol and a fatty acyl-CoA.

## Steps
1. NADH + Dihydroxyacetone phosphate + Hydrogen Ion => NAD + Glycerol 3-phosphate; catalyst: Glycerol-3-phosphate dehydrogenase [NAD(+)], cytoplasmic (GPD1)
2. Eicosapentaenoyl-CoA + Glycerol 3-phosphate => Coenzyme A + LPA(20:5(5Z,8Z,11Z,14Z,17Z)/0:0); catalyst: Dihydroxyacetone phosphate acyltransferase (GNPAT)
3. Transport: LPA(20:5(5Z,8Z,11Z,14Z,17Z)/0:0) [Mitochondrial Outer Membrane] => LPA(20:5(5Z,8Z,11Z,14Z,17Z)/0:0) [Endoplasmic Reticulum Membrane]
4. Eicosapentaenoyl-CoA + LPA(20:5(5Z,8Z,11Z,14Z,17Z)/0:0) => Coenzyme A + PA(20:5(5Z,8Z,11Z,14Z,17Z)/20:5(5Z,8Z,11Z,14Z,17Z)); catalyst: 1-acyl-sn-glycerol-3-phosphate acyltransferase alpha (AGPAT1)
5. Water + PA(20:5(5Z,8Z,11Z,14Z,17Z)/20:5(5Z,8Z,11Z,14Z,17Z)) => DG(20:5(5Z,8Z,11Z,14Z,17Z)/20:5(5Z,8Z,11Z,14Z,17Z)/0:0) + Phosphate; catalyst: Lipin 1 (LPIN1)
6. DG(20:5(5Z,8Z,11Z,14Z,17Z)/20:5(5Z,8Z,11Z,14Z,17Z)/0:0) + Erucoyl-CoA => TG(20:5(5Z,8Z,11Z,14Z,17Z)/20:5(5Z,8Z,11Z,14Z,17Z)/22:1(13Z)) + Coenzyme A; catalyst: Diacylglycerol O-acyltransferase 1 (DGAT1)

## Linked pathways
Glycolysis via Dihydroxyacetone phosphate

## Proteins
Glycerol-3-phosphate dehydrogenase [NAD(+)], cytoplasmic (GPD1, Q5EA88); Dihydroxyacetone phosphate acyltransferase (GNPAT, A4IF87); Lipin 1 (LPIN1, E1BPE8); Diacylglycerol O-acyltransferase 1 (DGAT1, Q8MK44); 1-acyl-sn-glycerol-3-phosphate acyltransferase alpha (AGPAT1, Q95JH2)

## Metabolites
Coenzyme A; DG(20:5(5Z,8Z,11Z,14Z,17Z)/20:5(5Z,8Z,11Z,14Z,17Z)/0:0); Dihydroxyacetone phosphate; Eicosapentaenoyl-CoA; Erucoyl-CoA; Glycerol 3-phosphate; Hydrogen Ion; LPA(20:5(5Z,8Z,11Z,14Z,17Z)/0:0); NAD; NADH; PA(20:5(5Z,8Z,11Z,14Z,17Z)/20:5(5Z,8Z,11Z,14Z,17Z)); Phosphate; TG(20:5(5Z,8Z,11Z,14Z,17Z)/20:5(5Z,8Z,11Z,14Z,17Z)/22:1(13Z)); Water

## References
PMID 8944226, PMID 16305752, PMID 11860120, PMID 19393038, PMID 11827942, PMID 12077321